One subsystem of ModelinRefCondition_ribflv_c (bgoli/cbmpy-dev), a genome-scale metabolic model of an organism or community that the file does not name: 23 reactions.
The model file names no subsystems; reactions are grouped by the subsystem or pathway that their identifiers have in BiGG, VMH, KEGG or MetaCyc, so a group may be only a fragment of its pathway.

- L-Glutamate [periplasm] + Sodium [periplasm] -> L-Glutamate [cytosol] + Sodium [cytosol]. Na+/glutamate symport (periplasm), no gene assigned.
- H2 [periplasm] <-> H2 [cytosol]. hydrogen transport, no gene assigned.
- H+ [periplasm] + Mn2+ [periplasm] -> H+ [cytosol] + Mn2+ [cytosol]. manganese (Mn+2) transport in via proton symport (periplasm), no gene assigned.
- ATP [cytosol] + H2O [cytosol] + Bicarbonate [periplasm] -> ADP [cytosol] + H+ [cytosol] + Bicarbonate [cytosol] + Phosphate [cytosol]. Bicarbonate transport via ABC system (periplasm), no gene assigned.
- Sodium [periplasm] + Bicarbonate [periplasm] -> Bicarbonate [cytosol] + Sodium [cytosol]. Bicarbonate transport (Na/HCO3 cotransport periplasme), no gene assigned.
- ATP [cytosol] + H2O [cytosol] + L-Histidine [periplasm] -> ADP [cytosol] + H+ [cytosol] + Phosphate [cytosol] + L-Histidine [cytosol]. L-histidine transport via ABC system (periplasm) (EC 3.6.3.21), no gene assigned.
- H+ [periplasm] + Putrescine [periplasm] -> H+ [cytosol] + Putrescine [cytosol]. putrescine transport in via proton symport, no gene assigned.
- ATP [cytosol] + H2O [cytosol] + L-Proline [periplasm] -> ADP [cytosol] + H+ [cytosol] + Phosphate [cytosol] + L-Proline [cytosol]. L-proline transport via ABC system (periplasm), no gene assigned.
- H+ [periplasm] + Acetate [periplasm] <-> H+ [cytosol] + Acetate [cytosol]. acetate reversible transport via proton symport (periplasm), no gene assigned.
- ATP [cytosol] + H2O [cytosol] + L-Alanine [periplasm] -> ADP [cytosol] + H+ [cytosol] + Phosphate [cytosol] + L-Alanine [cytosol]. L-alanine transport via ABC system (periplasm), no gene assigned.
- H+ [periplasm] + D-Glucose [periplasm] <-> D-Glucose [cytosol] + H+ [cytosol]. D-glucose transport in via proton symport (periplasm), no gene assigned.
- ATP [cytosol] + H2O [cytosol] + Putrescine [periplasm] -> ADP [cytosol] + H+ [cytosol] + Phosphate [cytosol] + Putrescine [cytosol]. putrescine transport via ABC system (periplasm) (EC 3.6.3.31), no gene assigned.
- ATP [cytosol] + H2O [cytosol] + L-Leucine [periplasm] -> ADP [cytosol] + H+ [cytosol] + Phosphate [cytosol] + L-Leucine [cytosol]. L-leucine transport via ABC system (periplasm), no gene assigned.
- CO2 [cytosol] -> CO2 [periplasm]. CO2 transport via diffusion ( cytosol to periplasm ), no gene assigned.
- ATP [cytosol] + H2O [cytosol] + L-Arginine [periplasm] -> ADP [cytosol] + H+ [cytosol] + Phosphate [cytosol] + L-Arginine [cytosol]. L-arginine transport via ABC system (periplasm) (EC 3.6.3.21), no gene assigned.
- Carbon monoxide [periplasm] <-> Carbon monoxide [cytosol]. co transport via diffusion (periplasm to cytosol), no gene assigned.
- ATP [cytosol] + H2O [cytosol] + L-Lysine [periplasm] -> ADP [cytosol] + H+ [cytosol] + Phosphate [cytosol] + L-Lysine [cytosol]. L-lysine transport via ABC system (periplasm) (EC 3.6.3.21), no gene assigned.
- ATP [cytosol] + H2O [cytosol] + Calcium [periplasm] -> ADP [cytosol] + H+ [cytosol] + Phosphate [cytosol] + Calcium [cytosol]. calcium transport via ABC system (periplasm) (EC 3.6.3, 3.6.3.8), no gene assigned.
- ATP [cytosol] + H2O [cytosol] + Nitrate [periplasm] -> ADP [cytosol] + H+ [cytosol] + Phosphate [cytosol] + Nitrate [cytosol]. Nitrate transport via ABC system (periplasm) (EC 3.6.3.26), no gene assigned.
- ATP [cytosol] + H2O [cytosol] + Spermidine [periplasm] -> ADP [cytosol] + H+ [cytosol] + Phosphate [cytosol] + Spermidine [cytosol]. spermidine transport via ABC system (periplasm) (EC 3.6.3.31), no gene assigned.
- H2O [periplasm] <-> H2O [cytosol]. H2O transport via diffusion (periplasm), no gene assigned.
- ATP [cytosol] + H2O [cytosol] + L-Glutamine [periplasm] -> ADP [cytosol] + H+ [cytosol] + Phosphate [cytosol] + L-Glutamine [cytosol]. L-glutamine transport via ABC system (periplasm) (EC 3.6.3.21), no gene assigned.
- H+ [periplasm] + Cyanate [periplasm] -> H+ [cytosol] + Cyanate [cytosol]. Cyanate transport via proton symport (periplasm), no gene assigned.

Subsystem: Transport, Inner Membrane